One subsystem of Gut microbiome atlas model msp_0655, a genome-scale metabolic model of [Ruminococcus] sp. 2789STDY5608817 / [Eubacterium] sp. 2789STDY5834872 (metagenomic species pangenome msp_0655): 3 reactions.
The model file names no subsystems; reactions are grouped by the subsystem or pathway that their identifiers have in BiGG, VMH, KEGG or MetaCyc, so a group may be only a fragment of its pathway.

1. (S)-3-Hydroxy-3-methylglutaryl-CoA acetoacetate-lyase, EC 4.1.3.4
   HMG-CoA <-> Acetyl-CoA + Acetoacetate  (cytosol)

2. Succinyl-CoA:3-oxo-acid CoA-transferase, EC 2.8.3.5
   Succinyl-CoA + Acetoacetate <-> Succinate + Acetoacetyl-CoA  (cytosol)

3. (R)-3-Hydroxybutanoate:NAD+ oxidoreductase, EC 1.1.1.30
   NAD + (R)-3-Hydroxybutanoate <-> NADH + H+ + Acetoacetate  (cytosol)

Subsystem: Synthesis and degradation of ketone bodies